Polyketide sugar unit biosynthesis in Mycobacterium smegmatis (strain ATCC 700084 / mc(2)155)
Subsystem of Path2Models BMID000000141548, a genome-scale metabolic model of Mycobacterium smegmatis (strain ATCC 700084 / mc(2)155). It holds 4 reactions and 6 genes.
The model assigns no subsystems; reactions are grouped by the KEGG pathway of their KEGG reaction, so a group may be only a fragment of its pathway. Arrows are two-way because the pipeline did not curate directions.

- H(+) + dTDP-4-dehydro-6-deoxy-L-mannose(2-) + NADPH ⇌ NADP(+) + dTDP-6-deoxy-beta-L-mannose in the intracellular. dTDP-6-deoxy-L-talose:NADP+ 4-oxidoreductase (EC 1.1.1.133, 1.1.1.134), encoded by MSMEG_1825.
- dTDP-4-dehydro-6-deoxy-L-mannose(2-) ⇌ dTDP-4-dehydro-6-deoxy-alpha-D-glucose in the intracellular. dTDP-4-dehydro-6-deoxy-D-glucose 3,5-epimerase (EC 5.1.3.13), encoded by MSMEG_1510 or MSMEG_5977.
- H2O + dTDP-4-dehydro-6-deoxy-alpha-D-glucose ⇌ dTDP-alpha-D-glucose in the intracellular. dTDPglucose 4,6-hydro-lyase (EC 4.2.1.46), encoded by MSMEG_1512.
- H(+) + diphosphate(3-) + dTDP-alpha-D-glucose ⇌ H(+) + dTTP(3-) + alpha-D-glucose 1-phosphate(2-) in the intracellular. dTTP:alpha-D-glucose-1-phosphate thymidylyltransferase (EC 2.7.7.24, 2.7.7.33), encoded by MSMEG_0384 or MSMEG_5983.

Genes: MSMEG_1825, MSMEG_1510, MSMEG_5977, MSMEG_1512, MSMEG_0384, MSMEG_5983